One subsystem of SRR22360828_bin.6 (ParkinsonLab/Chicken_microbiome), a genome-scale metabolic model of an organism or community that the file does not name: 4 reactions and 2 genes.

1. (2R,3S)-3-methylmalate:NAD+ oxidoreductase, EC 1.1.1.85
   NAD + D-erythro-3-Methylmalate -> CO2 + NADH + 2-Oxobutyrate  (cytosol)
   Genes: k141_46897_1231_329
   KEGG R00994; MetaNetX MNXR106779

2. Glycerol:NAD+ oxidoreductase, EC 1.1.1.21, 1.1.1.139
   NAD + Glycerol <-> H+ + NADH + D-Glyceraldehyde  (cytosol)
   Genes: k141_16866_693_1427
   KEGG R01036; MetaNetX MNXR95709

3. 3-Isopropylmalate:NAD+ oxidoreductase, EC 1.1.1.85
   NAD + 3-Isopropylmalate <-> H+ + NADH + 2-isopropyl-3-oxosuccinate  (cytosol)
   Genes: k141_46897_1231_329
   KEGG R04426; MetaNetX MNXR100878

4. 3-isopropylmalate dehydrogenase, EC 1.1.1.85
   NAD + 3-Isopropylmalate -> CO2 + NADH + 4MOP  (cytosol)
   Genes: k141_46897_1231_329
   KEGG R10052; MetaNetX MNXR113436

Genes: k141_46897_1231_329, k141_16866_693_1427

Subsystem: butanol and isobutanol biosynthesis (engineered)